Path2Models BMID000000141968: Tetracycline biosynthesis
Organism: Rahnella aquatilis HX2
1 reaction and 4 genes.
The model assigns no subsystems; reactions are grouped by the KEGG pathway of their KEGG reaction, so a group may be only a fragment of its pathway. Arrows are two-way because the pipeline did not curate directions.

- H(+) + malonyl-CoA(5-) + ADP + phosphate <-> acetyl-CoA(4-) + ATP + bicarbonate in the intracellular. Acetyl-CoA:carbon-dioxide ligase (ADP-forming) (EC 6.4.1.2), encoded by Q7S_04145 or Q7S_05900 or Q7S_20425 or Q7S_20430.